# Biosynthesis of secondary metabolites - Bacillus wiedmannii (part 1 of 3)
KEGG pathway bwd01110
Organism: Bacillus wiedmannii (Prokaryotes > Bacteria > Bacilli > Bacillus)
The steps and any description are KEGG's general ones. This genome's genes are matched to them by orthology.
Class: Pathway map

[Valine/isoleucine biosynthesis, pyruvate => valine / 2-oxobutanoate => isoleucine (module M00019, complete in this genome)]
1) Pyruvate <=> (S)-2-Acetolactate. (S)-2-Acetolactate + CO2 <=> 2 Pyruvate (R00226, EC 2.2.1.6). Catalysed by acetolactate synthase I/II/III large subunit: CT694_04850, ilvB (CT694_07490), ilvB (CT694_09905); acetolactate synthase I/III small subunit: CT694_07495, CT694_09910.
2) (S)-2-Acetolactate <=> 3-Hydroxy-3-methyl-2-oxobutanoic acid (R05071, EC 1.1.1.86). Catalysed by ketol-acid reductoisomerase: CT694_07500, CT694_09915.
3) 3-Hydroxy-3-methyl-2-oxobutanoic acid <=> (R)-2,3-Dihydroxy-3-methylbutanoate. (R)-2,3-Dihydroxy-3-methylbutanoate + NADP+ <=> 3-Hydroxy-3-methyl-2-oxobutanoic acid + NADPH + H+ (R04440, EC 1.1.1.86). Catalysed by ketol-acid reductoisomerase: CT694_07500, CT694_09915.
  Alternative to steps 2-3: (S)-2-Acetolactate => (R)-2,3-Dihydroxy-3-methylbutanoate. (R)-2,3-Dihydroxy-3-methylbutanoate + NADP+ <=> (S)-2-Acetolactate + NADPH + H+ (R04439, EC 1.1.1.86). Catalysed by ketol-acid reductoisomerase: CT694_07500, CT694_09915.
4) (R)-2,3-Dihydroxy-3-methylbutanoate <=> 3-Methyl-2-oxobutanoic acid. (R)-2,3-Dihydroxy-3-methylbutanoate <=> 3-Methyl-2-oxobutanoic acid + H2O (R04441, EC 4.2.1.9). Catalysed by dihydroxy-acid dehydratase: ilvD (CT694_09920).
5) 3-Methyl-2-oxobutanoic acid <=> L-Valine. L-Valine + 2-Oxoglutarate <=> 3-Methyl-2-oxobutanoic acid + L-Glutamate (R01214, EC 2.6.1.42). Catalysed by branched-chain amino acid aminotransferase: CT694_07485, CT694_09900.
6) New starting compound: 2-Oxobutanoate <=> (S)-2-Aceto-2-hydroxybutanoate. Pyruvate + 2-Oxobutanoate <=> (S)-2-Aceto-2-hydroxybutanoate + CO2 (R08648, EC 2.2.1.6). Catalysed by acetolactate synthase I/II/III large subunit: CT694_04850, ilvB; acetolactate synthase I/III small subunit: CT694_07495, CT694_09910.
7) (S)-2-Aceto-2-hydroxybutanoate <=> (R)-3-Hydroxy-3-methyl-2-oxopentanoate (R05069, EC 1.1.1.86). Catalysed by ketol-acid reductoisomerase: CT694_07500, CT694_09915.
8) (R)-3-Hydroxy-3-methyl-2-oxopentanoate <=> (R)-2,3-Dihydroxy-3-methylpentanoate. (R)-2,3-Dihydroxy-3-methylpentanoate + NADP+ <=> (R)-3-Hydroxy-3-methyl-2-oxopentanoate + NADPH + H+ (R05068, EC 1.1.1.86). Catalysed by ketol-acid reductoisomerase: CT694_07500, CT694_09915.
9) (R)-2,3-Dihydroxy-3-methylpentanoate <=> (S)-3-Methyl-2-oxopentanoic acid. (R)-2,3-Dihydroxy-3-methylpentanoate <=> (S)-3-Methyl-2-oxopentanoic acid + H2O (R05070, EC 4.2.1.9). Catalysed by dihydroxy-acid dehydratase: ilvD.
10) (S)-3-Methyl-2-oxopentanoic acid <=> L-Isoleucine. L-Isoleucine + 2-Oxoglutarate <=> (S)-3-Methyl-2-oxopentanoic acid + L-Glutamate (R02199, EC 2.6.1.42). Catalysed by branched-chain amino acid aminotransferase: CT694_07485, CT694_09900.

[Histidine biosynthesis, PRPP => histidine (module M00026, complete in this genome)]
1) 5-Phospho-alpha-D-ribose 1-diphosphate <=> 1-(5-Phospho-D-ribosyl)-ATP. 1-(5-Phospho-D-ribosyl)-ATP + Diphosphate <=> ATP + 5-Phospho-alpha-D-ribose 1-diphosphate (R01071, EC 2.4.2.17). Catalysed by ATP phosphoribosyltransferase: CT694_07530; ATP phosphoribosyltransferase regulatory subunit: CT694_07525.
2) 1-(5-Phospho-D-ribosyl)-ATP <=> Phosphoribosyl-AMP. 1-(5-Phospho-D-ribosyl)-ATP + H2O <=> Phosphoribosyl-AMP + Diphosphate (R04035, EC 3.6.1.31). Catalysed by phosphoribosyl-ATP pyrophosphohydrolase: hisE (CT694_07565).
3) Phosphoribosyl-AMP <=> 5-(5-Phospho-D-ribosylaminoformimino)-1-(5-phosphoribosyl)-imidazole-4-carboxamide. Phosphoribosyl-AMP + H2O <=> 5-(5-Phospho-D-ribosylaminoformimino)-1-(5-phosphoribosyl)-imidazole-4-carboxamide (R04037, EC 3.5.4.19). Catalysed by phosphoribosyl-AMP cyclohydrolase: CT694_07560.
4) 5-(5-Phospho-D-ribosylaminoformimino)-1-(5-phosphoribosyl)-imidazole-4-carboxamide <=> N-(5'-Phospho-D-1'-ribulosylformimino)-5-amino-1-(5''-phospho-D-ribosyl)-4-imidazolecarboxamide (R04640, EC 5.3.1.16). Catalysed by phosphoribosylformimino-5-aminoimidazole carboxamide ribotide isomerase: hisA (CT694_07550).
5) N-(5'-Phospho-D-1'-ribulosylformimino)-5-amino-1-(5''-phospho-D-ribosyl)-4-imidazolecarboxamide <=> D-erythro-1-(Imidazol-4-yl)glycerol 3-phosphate. N-(5'-Phospho-D-1'-ribulosylformimino)-5-amino-1-(5''-phospho-D-ribosyl)-4-imidazolecarboxamide + L-Glutamine <=> D-erythro-1-(Imidazol-4-yl)glycerol 3-phosphate + 1-(5'-Phosphoribosyl)-5-amino-4-imidazolecarboxamide + L-Glutamate (R04558, EC 4.3.2.10). Catalysed by imidazole glycerol-phosphate synthase subunit HisF: CT694_07555; imidazole glycerol-phosphate synthase subunit HisH: hisH (CT694_07545).
6) D-erythro-1-(Imidazol-4-yl)glycerol 3-phosphate <=> 3-(Imidazol-4-yl)-2-oxopropyl phosphate. D-erythro-1-(Imidazol-4-yl)glycerol 3-phosphate <=> 3-(Imidazol-4-yl)-2-oxopropyl phosphate + H2O (R03457, EC 4.2.1.19). Catalysed by imidazoleglycerol-phosphate dehydratase: CT694_07540.
7) 3-(Imidazol-4-yl)-2-oxopropyl phosphate <=> L-Histidinol phosphate. L-Histidinol phosphate + 2-Oxoglutarate <=> 3-(Imidazol-4-yl)-2-oxopropyl phosphate + L-Glutamate (R03243, EC 2.6.1.9). Catalysed by histidinol-phosphate aminotransferase: CT694_08400, CT694_15785.
8) L-Histidinol phosphate <=> L-Histidinol. L-Histidinol phosphate + H2O <=> L-Histidinol + Orthophosphate (R03013, EC 3.1.3.15). Catalysed by histidinol-phosphatase (PHP family): CT694_07570.
9) L-Histidinol <=> L-Histidinal. L-Histidinol + NAD+ <=> L-Histidinal + NADH + H+ (R03012, EC 1.1.1.23). Catalysed by histidinol dehydrogenase: hisD (CT694_07535).
10) L-Histidinal <=> L-Histidine. L-Histidinal + H2O + NAD+ <=> L-Histidine + NADH + H+ (R01163, EC 1.1.1.23). Catalysed by histidinol dehydrogenase: hisD.

[Riboflavin biosynthesis, plants and bacteria, GTP => riboflavin/FMN/FAD (module M00125, complete in this genome)]
1) GTP <=> 2,5-Diamino-6-(5-phospho-D-ribosylamino)pyrimidin-4(3H)-one. GTP + 4 H2O <=> Formate + 2,5-Diamino-6-(5-phospho-D-ribosylamino)pyrimidin-4(3H)-one + 2 Orthophosphate (R00425, EC 3.5.4.25). Catalysed by GTP cyclohydrolase II: CT694_29975; 3,4-dihydroxy 2-butanone 4-phosphate synthase / GTP cyclohydrolase II: CT694_22130.
2) 2,5-Diamino-6-(5-phospho-D-ribosylamino)pyrimidin-4(3H)-one <=> 5-Amino-6-(5'-phosphoribosylamino)uracil. 2,5-Diamino-6-(5-phospho-D-ribosylamino)pyrimidin-4(3H)-one + H2O <=> 5-Amino-6-(5'-phosphoribosylamino)uracil + Ammonia (R03459, EC 3.5.4.26). Catalysed by diaminohydroxyphosphoribosylaminopyrimidine deaminase / 5-amino-6-(5-phosphoribosylamino)uracil reductase: ribD (CT694_22120), ribD (CT694_29970).
3) 5-Amino-6-(5'-phosphoribosylamino)uracil <=> 5-Amino-6-(5'-phospho-D-ribitylamino)uracil. 5-Amino-6-(5'-phospho-D-ribitylamino)uracil + NADP+ <=> 5-Amino-6-(5'-phosphoribosylamino)uracil + NADPH + H+ (R03458, EC 1.1.1.193). Catalysed by diaminohydroxyphosphoribosylaminopyrimidine deaminase / 5-amino-6-(5-phosphoribosylamino)uracil reductase: ribD.
4) 5-Amino-6-(5'-phospho-D-ribitylamino)uracil <=> 5-Amino-6-(1-D-ribitylamino)uracil. 5-Amino-6-(5'-phospho-D-ribitylamino)uracil + H2O <=> 5-Amino-6-(1-D-ribitylamino)uracil + Orthophosphate (R07280, EC 3.1.3.104). Catalysed by 5-amino-6-(5-phospho-D-ribitylamino)uracil phosphatase: CT694_06360.
5) New starting compound: D-Ribulose 5-phosphate <=> L-3,4-Dihydroxybutan-2-one 4-phosphate. D-Ribulose 5-phosphate <=> L-3,4-Dihydroxybutan-2-one 4-phosphate + Formate (R07281, EC 4.1.99.12). Catalysed by 3,4-dihydroxy 2-butanone 4-phosphate synthase / GTP cyclohydrolase II: CT694_22130.
6) 5-Amino-6-(1-D-ribitylamino)uracil + L-3,4-Dihydroxybutan-2-one 4-phosphate <=> 6,7-Dimethyl-8-(D-ribityl)lumazine. 5-Amino-6-(1-D-ribitylamino)uracil + L-3,4-Dihydroxybutan-2-one 4-phosphate <=> 6,7-Dimethyl-8-(D-ribityl)lumazine + 2 H2O + Orthophosphate (R04457, EC 2.5.1.78). Catalysed by 6,7-dimethyl-8-ribityllumazine synthase: CT694_22135.
7) 6,7-Dimethyl-8-(D-ribityl)lumazine <=> Riboflavin. 2 6,7-Dimethyl-8-(D-ribityl)lumazine <=> Riboflavin + 5-Amino-6-(1-D-ribitylamino)uracil (R00066, EC 2.5.1.9). Catalysed by riboflavin synthase: CT694_22125.
8) Riboflavin <=> FMN. ATP + Riboflavin <=> ADP + FMN (R00549, EC 2.7.1.26). Catalysed by riboflavin kinase / FMN adenylyltransferase: CT694_20515.
9) FMN <=> FAD. ATP + FMN <=> Diphosphate + FAD (R00161, EC 2.7.7.2). Catalysed by riboflavin kinase / FMN adenylyltransferase: CT694_20515.

[Menaquinone biosynthesis, chorismate (+ polyprenyl-PP) => menaquinol (module M00116, complete in this genome)]
1) Chorismate <=> Isochorismate (R01717, EC 5.4.4.2). Catalysed by isochorismate synthase: CT694_12490; menaquinone-specific isochorismate synthase: CT694_25980.
2) Isochorismate <=> 2-Succinyl-5-enolpyruvyl-6-hydroxy-3-cyclohexene-1-carboxylate. Isochorismate + 2-Oxoglutarate <=> 2-Succinyl-5-enolpyruvyl-6-hydroxy-3-cyclohexene-1-carboxylate + CO2 (R08165, EC 2.2.1.9). Catalysed by 2-succinyl-5-enolpyruvyl-6-hydroxy-3-cyclohexene-1-carboxylate synthase: CT694_25975.
3) 2-Succinyl-5-enolpyruvyl-6-hydroxy-3-cyclohexene-1-carboxylate <=> (1R,6R)-6-Hydroxy-2-succinylcyclohexa-2,4-diene-1-carboxylate. 2-Succinyl-5-enolpyruvyl-6-hydroxy-3-cyclohexene-1-carboxylate <=> (1R,6R)-6-Hydroxy-2-succinylcyclohexa-2,4-diene-1-carboxylate + Pyruvate (R08166, EC 4.2.99.20). Catalysed by 2-succinyl-6-hydroxy-2,4-cyclohexadiene-1-carboxylate synthase: menH (CT694_25970).
4) (1R,6R)-6-Hydroxy-2-succinylcyclohexa-2,4-diene-1-carboxylate <=> 2-Succinylbenzoate. 2-Succinylbenzoate + H2O <=> (1R,6R)-6-Hydroxy-2-succinylcyclohexa-2,4-diene-1-carboxylate (R04031, EC 4.2.1.113). Catalysed by o-succinylbenzoate synthase: menC (CT694_25950).
5) 2-Succinylbenzoate <=> 2-Succinylbenzoyl-CoA. ATP + 2-Succinylbenzoate + CoA <=> AMP + Diphosphate + 2-Succinylbenzoyl-CoA (R04030, EC 6.2.1.26). Catalysed by o-succinylbenzoate---CoA ligase: menE (CT694_25955).
6) 2-Succinylbenzoyl-CoA <=> 1,4-Dihydroxy-2-naphthoyl-CoA. 2-Succinylbenzoyl-CoA <=> 1,4-Dihydroxy-2-naphthoyl-CoA + H2O (R07263, EC 4.1.3.36). Catalysed by naphthoate synthase: CT694_25965.
7) 1,4-Dihydroxy-2-naphthoyl-CoA <=> 1,4-Dihydroxy-2-naphthoate. 1,4-Dihydroxy-2-naphthoyl-CoA + H2O <=> 1,4-Dihydroxy-2-naphthoate + CoA (R07262, EC 3.1.2.28). Catalysed by 1,4-dihydroxy-2-naphthoyl-CoA hydrolase: CT694_26300.
8) 1,4-Dihydroxy-2-naphthoate + all-trans-Polyprenyl diphosphate <=> Demethylmenaquinol. all-trans-Polyprenyl diphosphate + 1,4-Dihydroxy-2-naphthoate <=> Demethylmenaquinol + Diphosphate + CO2 (R10757, EC 2.5.1.74). Catalysed by 1,4-dihydroxy-2-naphthoate polyprenyltransferase: CT694_16795, CT694_25985.
9) Demethylmenaquinol <=> Menaquinol. Demethylmenaquinol + S-Adenosyl-L-methionine <=> Menaquinol + S-Adenosyl-L-homocysteine (R09736, EC 2.1.1.163). Catalysed by demethylmenaquinone methyltransferase / 2-methoxy-6-polyprenyl-1,4-benzoquinol methylase: CT694_08375.

[C5 isoprenoid biosynthesis, non-mevalonate pathway (module M00096, complete in this genome)]
1) D-Glyceraldehyde 3-phosphate + Pyruvate <=> 1-Deoxy-D-xylulose 5-phosphate. Pyruvate + D-Glyceraldehyde 3-phosphate <=> 1-Deoxy-D-xylulose 5-phosphate + CO2 (R05636, EC 2.2.1.7). Catalysed by 1-deoxy-D-xylulose-5-phosphate synthase: CT694_22495.
2) 1-Deoxy-D-xylulose 5-phosphate <=> 2-C-Methyl-D-erythritol 4-phosphate. 2-C-Methyl-D-erythritol 4-phosphate + NADP+ <=> 1-Deoxy-D-xylulose 5-phosphate + NADPH + H+ (R05688, EC 1.1.1.267). Catalysed by 1-deoxy-D-xylulose-5-phosphate reductoisomerase: CT694_20575.
3) 2-C-Methyl-D-erythritol 4-phosphate <=> 4-(Cytidine 5'-diphospho)-2-C-methyl-D-erythritol. 2-C-Methyl-D-erythritol 4-phosphate + CTP <=> 4-(Cytidine 5'-diphospho)-2-C-methyl-D-erythritol + Diphosphate (R05633, EC 2.7.7.60). Catalysed by 2-C-methyl-D-erythritol 4-phosphate cytidylyltransferase: CT694_00555.
4) 4-(Cytidine 5'-diphospho)-2-C-methyl-D-erythritol <=> 2-Phospho-4-(cytidine 5'-diphospho)-2-C-methyl-D-erythritol. 4-(Cytidine 5'-diphospho)-2-C-methyl-D-erythritol + ATP <=> 2-Phospho-4-(cytidine 5'-diphospho)-2-C-methyl-D-erythritol + ADP (R05634, EC 2.7.1.148). Catalysed by 4-diphosphocytidyl-2-C-methyl-D-erythritol kinase: CT694_00265.
5) 2-Phospho-4-(cytidine 5'-diphospho)-2-C-methyl-D-erythritol <=> 2-C-Methyl-D-erythritol 2,4-cyclodiphosphate. 2-Phospho-4-(cytidine 5'-diphospho)-2-C-methyl-D-erythritol <=> 2-C-Methyl-D-erythritol 2,4-cyclodiphosphate + CMP (R05637, EC 4.6.1.12). Catalysed by 2-C-methyl-D-erythritol 2,4-cyclodiphosphate synthase: CT694_00560.
6) 2-C-Methyl-D-erythritol 2,4-cyclodiphosphate <=> 1-Hydroxy-2-methyl-2-butenyl 4-diphosphate. 2-C-Methyl-D-erythritol 2,4-cyclodiphosphate + 2 Reduced ferredoxin <=> 1-Hydroxy-2-methyl-2-butenyl 4-diphosphate + H2O + 2 Oxidized ferredoxin (R08689, EC 1.17.7.1). Catalysed by (E)-4-hydroxy-3-methylbut-2-enyl-diphosphate synthase: CT694_23015. Alternatively: 1-Hydroxy-2-methyl-2-butenyl 4-diphosphate + H2O + Oxidized flavodoxin <=> 2-C-Methyl-D-erythritol 2,4-cyclodiphosphate + Reduced flavodoxin (R10859, EC 1.17.7.3). Catalysed by (E)-4-hydroxy-3-methylbut-2-enyl-diphosphate synthase: CT694_23015.
7) 1-Hydroxy-2-methyl-2-butenyl 4-diphosphate <=> Isopentenyl diphosphate. 1-Hydroxy-2-methyl-2-butenyl 4-diphosphate + 2 Reduced ferredoxin + 2 H+ <=> Isopentenyl diphosphate + 2 Oxidized ferredoxin + H2O (R05884, EC 1.17.7.4). Catalysed by 4-hydroxy-3-methylbut-2-en-1-yl diphosphate reductase: CT694_23060.
8) Isopentenyl diphosphate <=> Dimethylallyl diphosphate (R01123, EC 5.3.3.2). Catalysed by isopentenyl-diphosphate Delta-isomerase: CT694_08305.

[Lysine biosynthesis, DAP aminotransferase pathway, aspartate => lysine (module M00527, complete in this genome)]
1) L-Aspartate <=> 4-Phospho-L-aspartate. ATP + L-Aspartate <=> ADP + 4-Phospho-L-aspartate (R00480, EC 2.7.2.4). Catalysed by aspartate kinase: CT694_09655, CT694_20465.
2) 4-Phospho-L-aspartate <=> L-Aspartate 4-semialdehyde. L-Aspartate 4-semialdehyde + Orthophosphate + NADP+ <=> 4-Phospho-L-aspartate + NADPH + H+ (R02291, EC 1.2.1.11). Catalysed by aspartate-semialdehyde dehydrogenase: CT694_12805, asd (CT694_20470).
3) L-Aspartate 4-semialdehyde <=> (2S,4S)-4-Hydroxy-2,3,4,5-tetrahydrodipicolinate. L-Aspartate 4-semialdehyde + Pyruvate <=> (2S,4S)-4-Hydroxy-2,3,4,5-tetrahydrodipicolinate + H2O (R10147, EC 4.3.3.7). Catalysed by 4-hydroxy-tetrahydrodipicolinate synthase: dapA (CT694_15095), CT694_20460.
4) (2S,4S)-4-Hydroxy-2,3,4,5-tetrahydrodipicolinate <=> 2,3,4,5-Tetrahydrodipicolinate. 2,3,4,5-Tetrahydrodipicolinate + NAD+ + H2O <=> (2S,4S)-4-Hydroxy-2,3,4,5-tetrahydrodipicolinate + NADH + H+ (R04198, EC 1.17.1.8). Catalysed by 4-hydroxy-tetrahydrodipicolinate reductase: CT694_08475. Alternatively: 2,3,4,5-Tetrahydrodipicolinate + NADP+ + H2O <=> (2S,4S)-4-Hydroxy-2,3,4,5-tetrahydrodipicolinate + NADPH + H+ (R04199, EC 1.17.1.8). Catalysed by 4-hydroxy-tetrahydrodipicolinate reductase: CT694_08475.
5) 2,3,4,5-Tetrahydrodipicolinate <=> LL-2,6-Diaminoheptanedioate. LL-2,6-Diaminoheptanedioate + 2-Oxoglutarate <=> 2,3,4,5-Tetrahydrodipicolinate + L-Glutamate + H2O (R07613, EC 2.6.1.83). Catalysed by LL-diaminopimelate aminotransferase: CT694_15455.
6) LL-2,6-Diaminoheptanedioate <=> meso-2,6-Diaminoheptanedioate (R02735, EC 5.1.1.7). Catalysed by diaminopimelate epimerase: CT694_26420.
7) meso-2,6-Diaminoheptanedioate <=> L-Lysine. meso-2,6-Diaminoheptanedioate <=> L-Lysine + CO2 (R00451, EC 4.1.1.20). Catalysed by diaminopimelate decarboxylase: lysA (CT694_07905).

[Siroheme biosynthesis, glutamyl-tRNA => siroheme (module M00846, complete in this genome)]
1) L-Glutamyl-tRNA(Glu) <=> (S)-4-Amino-5-oxopentanoate. L-Glutamyl-tRNA(Glu) + NADPH + H+ <=> (S)-4-Amino-5-oxopentanoate + tRNA(Glu) + NADP+ (R04109, EC 1.2.1.70). Catalysed by glutamyl-tRNA reductase: CT694_23945.
2) (S)-4-Amino-5-oxopentanoate <=> 5-Aminolevulinate. 5-Aminolevulinate <=> (S)-4-Amino-5-oxopentanoate (R02272, EC 5.4.3.8). Catalysed by glutamate-1-semialdehyde 2,1-aminomutase: CT694_03015, hemL (CT694_23920).
3) 5-Aminolevulinate <=> Porphobilinogen. 2 5-Aminolevulinate <=> Porphobilinogen + 2 H2O (R00036, EC 4.2.1.24). Catalysed by porphobilinogen synthase: CT694_23925.
4) Porphobilinogen <=> Hydroxymethylbilane. 4 Porphobilinogen + H2O <=> Hydroxymethylbilane + 4 Ammonia (R00084, EC 2.5.1.61). Catalysed by hydroxymethylbilane synthase: CT694_23935.
5) Hydroxymethylbilane <=> Uroporphyrinogen III. Hydroxymethylbilane <=> Uroporphyrinogen III + H2O (R03165, EC 4.2.1.75). Catalysed by uroporphyrinogen-III synthase: CT694_23930; uroporphyrinogen III methyltransferase / synthase: cobA (CT694_11540).
6) Uroporphyrinogen III <=> Precorrin 2. 2 S-Adenosyl-L-methionine + Uroporphyrinogen III <=> 2 S-Adenosyl-L-homocysteine + Precorrin 2 (R03194, EC 2.1.1.107). Catalysed by uroporphyrin-III C-methyltransferase: cobA (CT694_07940); uroporphyrinogen III methyltransferase / synthase: cobA.
7) Precorrin 2 <=> Sirohydrochlorin. Precorrin 2 + NAD+ <=> Sirohydrochlorin + NADH + H+ (R03947, EC 1.3.1.76). Catalysed by precorrin-2 dehydrogenase: CT694_07950, CT694_11530.
8) Sirohydrochlorin <=> Siroheme. Siroheme + 2 H+ <=> Fe2+ + Sirohydrochlorin (R02864, EC 4.99.1.4). Catalysed by sirohydrochlorin ferrochelatase: CT694_07945, CT694_11535.

[Shikimate pathway, phosphoenolpyruvate + erythrose-4P => chorismate (module M00022, complete in this genome)]
1) Phosphoenolpyruvate + D-Erythrose 4-phosphate <=> 2-Dehydro-3-deoxy-D-arabino-heptonate 7-phosphate. Phosphoenolpyruvate + D-Erythrose 4-phosphate + H2O <=> 2-Dehydro-3-deoxy-D-arabino-heptonate 7-phosphate + Orthophosphate (R01826, EC 2.5.1.54). Catalysed by 3-deoxy-7-phosphoheptulonate synthase / chorismate mutase: CT694_15800, aroF (CT694_31690).
2) 2-Dehydro-3-deoxy-D-arabino-heptonate 7-phosphate <=> 3-Dehydroquinate. 2-Dehydro-3-deoxy-D-arabino-heptonate 7-phosphate <=> 3-Dehydroquinate + Orthophosphate (R03083, EC 4.2.3.4). Catalysed by 3-dehydroquinate synthase: CT694_08395.
3) 3-Dehydroquinate <=> 3-Dehydroshikimate. 3-Dehydroquinate <=> 3-Dehydroshikimate + H2O (R03084, EC 4.2.1.10). Catalysed by 3-dehydroquinate dehydratase II: aroQ (CT694_22610).
4) 3-Dehydroshikimate <=> Shikimate. Shikimate + NADP+ <=> 3-Dehydroshikimate + NADPH + H+ (R02413, EC 1.1.1.25). Catalysed by shikimate dehydrogenase: CT694_23300.
5) Shikimate <=> Shikimate 3-phosphate. ATP + Shikimate <=> ADP + Shikimate 3-phosphate (R02412, EC 2.7.1.71). Catalysed by shikimate kinase: CT694_22800.
6) Shikimate 3-phosphate <=> 5-O-(1-Carboxyvinyl)-3-phosphoshikimate. Phosphoenolpyruvate + Shikimate 3-phosphate <=> Orthophosphate + 5-O-(1-Carboxyvinyl)-3-phosphoshikimate (R03460, EC 2.5.1.19). Catalysed by 3-phosphoshikimate 1-carboxyvinyltransferase: aroA (CT694_15775).
7) 5-O-(1-Carboxyvinyl)-3-phosphoshikimate <=> Chorismate. 5-O-(1-Carboxyvinyl)-3-phosphoshikimate <=> Chorismate + Orthophosphate (R01714, EC 4.2.3.5). Catalysed by chorismate synthase: CT694_08390, CT694_15790.

[Tryptophan biosynthesis, chorismate => tryptophan (module M00023, complete in this genome)]
1) Chorismate <=> Anthranilate. Chorismate + Ammonia <=> Anthranilate + Pyruvate + H2O (R00985, EC 4.1.3.27). Catalysed by anthranilate synthase component I: CT694_06705; anthranilate synthase component II: CT694_06710. Alternatively: Chorismate + L-Glutamine <=> Anthranilate + Pyruvate + L-Glutamate (R00986, EC 4.1.3.27). Catalysed by anthranilate synthase component I: CT694_06705; anthranilate synthase component II: CT694_06710.
2) Anthranilate <=> N-(5-Phospho-D-ribosyl)anthranilate. N-(5-Phospho-D-ribosyl)anthranilate + Diphosphate <=> Anthranilate + 5-Phospho-alpha-D-ribose 1-diphosphate (R01073, EC 2.4.2.18). Catalysed by anthranilate phosphoribosyltransferase: trpD (CT694_06715).
3) N-(5-Phospho-D-ribosyl)anthranilate <=> 1-(2-Carboxyphenylamino)-1-deoxy-D-ribulose 5-phosphate (R03509, EC 5.3.1.24). Catalysed by phosphoribosylanthranilate isomerase: CT694_06725.
4) 1-(2-Carboxyphenylamino)-1-deoxy-D-ribulose 5-phosphate <=> Indoleglycerol phosphate. 1-(2-Carboxyphenylamino)-1-deoxy-D-ribulose 5-phosphate <=> Indoleglycerol phosphate + CO2 + H2O (R03508, EC 4.1.1.48). Catalysed by indole-3-glycerol phosphate synthase: CT694_06720.
5) Indoleglycerol phosphate <=> L-Tryptophan. L-Serine + Indoleglycerol phosphate <=> L-Tryptophan + D-Glyceraldehyde 3-phosphate + H2O (R02722, EC 4.2.1.20). Catalysed by tryptophan synthase alpha chain: CT694_06735; tryptophan synthase beta chain: trpB (CT694_06730).

[Glyoxylate cycle (module M00012, complete in this genome)]
1) Acetyl-CoA + Oxaloacetate <=> Citrate. Citrate + CoA <=> Acetyl-CoA + H2O + Oxaloacetate (R00351, EC 2.3.3.1, 2.3.3.5). Catalysed by citrate synthase: CT694_12400; 2-methylcitrate synthase: CT694_24540.
2) Citrate <=> cis-Aconitate. Citrate <=> cis-Aconitate + H2O (R01325, EC 4.2.1.3). Catalysed by aconitate hydratase A / 2-methylisocitrate dehydratase: acnA (CT694_19225).
3) cis-Aconitate <=> Isocitrate. Isocitrate <=> cis-Aconitate + H2O (R01900, EC 4.2.1.3). Catalysed by aconitate hydratase A / 2-methylisocitrate dehydratase: acnA.
4) Isocitrate <=> Glyoxylate. Isocitrate <=> Succinate + Glyoxylate (R00479, EC 4.1.3.1). Catalysed by isocitrate/methylisocitrate lyase: CT694_06145.
5) Acetyl-CoA + Glyoxylate <=> (S)-Malate. (S)-Malate + CoA <=> Acetyl-CoA + H2O + Glyoxylate (R00472, EC 2.3.3.9). Catalysed by malate synthase: CT694_06140.
6) (S)-Malate <=> Oxaloacetate. (S)-Malate + NAD+ <=> Oxaloacetate + NADH + H+ (R00342, EC 1.1.1.37). Catalysed by malate dehydrogenase: mdh (CT694_24530).

[Threonine biosynthesis, aspartate => homoserine => threonine (module M00018, complete in this genome)]
1) L-Aspartate <=> 4-Phospho-L-aspartate. Reaction R00480 (CT694_09655, CT694_20465), as in step 1 of module M00527.
2) 4-Phospho-L-aspartate <=> L-Aspartate 4-semialdehyde. Reaction R02291 (CT694_12805, asd), as in step 2 of module M00527.
3) L-Aspartate 4-semialdehyde <=> L-Homoserine. L-Homoserine + NAD+ <=> L-Aspartate 4-semialdehyde + NADH + H+ (R01773, EC 1.1.1.3). Catalysed by homoserine dehydrogenase: CT694_10745, CT694_13730, CT694_29030. Alternatively: L-Homoserine + NADP+ <=> L-Aspartate 4-semialdehyde + NADPH + H+ (R01775, EC 1.1.1.3). Catalysed by homoserine dehydrogenase: CT694_10745, CT694_13730, CT694_29030.
4) L-Homoserine <=> O-Phospho-L-homoserine. ATP + L-Homoserine <=> ADP + O-Phospho-L-homoserine (R01771, EC 2.7.1.39). Catalysed by homoserine kinase: CT694_10755.
5) O-Phospho-L-homoserine <=> L-Threonine. O-Phospho-L-homoserine + H2O <=> L-Threonine + Orthophosphate (R01466, EC 4.2.3.1). Catalysed by threonine synthase: CT694_10750.

[Petrobactin biosynthesis, spermidine => petrobactin (module M01060, complete in this genome)]
1) 3-Dehydroshikimate <=> 3,4-Dihydroxybenzoate. 3-Dehydroshikimate <=> 3,4-Dihydroxybenzoate + H2O (R01627, EC 4.2.1.118). Catalysed by 3-dehydroshikimate dehydratase: CT694_10825.
2) 3,4-Dihydroxybenzoate => (3,4-Dihydroxybenzoyl)adenylate. ATP + 3,4-Dihydroxybenzoate <=> Diphosphate + (3,4-Dihydroxybenzoyl)adenylate (R12576, EC 6.2.1.62). Catalysed by 3,4-dihydroxybenzoate---[aryl-carrier protein] ligase: CT694_10810.
3) (3,4-Dihydroxybenzoyl)adenylate => 3,4-Dihydroxybenzoyl-[aryl-carrier protein]. (3,4-Dihydroxybenzoyl)adenylate + Aryl-carrier protein <=> AMP + 3,4-Dihydroxybenzoyl-[aryl-carrier protein] (R12577, EC 6.2.1.62). Catalysed by 3,4-dihydroxybenzoate---[aryl-carrier protein] ligase: CT694_10810.
4) New starting compound: Spermidine + Citrate => N-Citryl-spermidine. Spermidine + Citrate + ATP <=> N-Citryl-spermidine + AMP + Diphosphate (R12596, EC 6.3.2.-). Catalysed by spermidine-citrate ligase: CT694_10800.
5) N-Citryl-spermidine => N8,N'8-Citryl-bis(spermidine). N-Citryl-spermidine + Spermidine + ATP <=> N8,N'8-Citryl-bis(spermidine) + AMP + Diphosphate (R12598, EC 6.3.2.-). Catalysed by 3,4-dihydroxybenzoyl-citryl-spermidine/N-citryl-spermidine--spermidine ligase: CT694_10805.
6) N8,N'8-Citryl-bis(spermidine) => N1-(3,4-Dihydroxybenzoyl)-N8,N'8-citryl-bis(spermidine). N8,N'8-Citryl-bis(spermidine) + 3,4-Dihydroxybenzoyl-[aryl-carrier protein] <=> N1-(3,4-Dihydroxybenzoyl)-N8,N'8-citryl-bis(spermidine) + Aryl-carrier protein (R12600). Catalysed by petrobactin synthase: CT694_10820.
7) From the product of step 4: N-Citryl-spermidine + 3,4-Dihydroxybenzoyl-[aryl-carrier protein] => N1-(3,4-Dihydroxybenzoyl)-N8-citryl spermidine. N-Citryl-spermidine + 3,4-Dihydroxybenzoyl-[aryl-carrier protein] <=> N1-(3,4-Dihydroxybenzoyl)-N8-citryl spermidine + Aryl-carrier protein (R12597). Catalysed by petrobactin synthase: CT694_10820.
8) N1-(3,4-Dihydroxybenzoyl)-N8-citryl spermidine => N1-(3,4-Dihydroxybenzoyl)-N8,N'8-citryl-bis(spermidine). N1-(3,4-Dihydroxybenzoyl)-N8-citryl spermidine + Spermidine + ATP <=> N1-(3,4-Dihydroxybenzoyl)-N8,N'8-citryl-bis(spermidine) + AMP + Diphosphate (R12599, EC 6.3.2.-). Catalysed by 3,4-dihydroxybenzoyl-citryl-spermidine/N-citryl-spermidine--spermidine ligase: CT694_10805.
9) N1-(3,4-Dihydroxybenzoyl)-N8,N'8-citryl-bis(spermidine) => Petrobactin. N1-(3,4-Dihydroxybenzoyl)-N8,N'8-citryl-bis(spermidine) + 3,4-Dihydroxybenzoyl-[aryl-carrier protein] <=> Petrobactin + Aryl-carrier protein (R12601). Catalysed by petrobactin synthase: CT694_10820.

[Pantothenate biosynthesis, valine/L-aspartate => pantothenate (module M00119, complete in this genome)]
1) L-Valine <=> 3-Methyl-2-oxobutanoic acid. Reaction R01214 (CT694_07485, CT694_09900), as in step 5 of module M00019.
2) 3-Methyl-2-oxobutanoic acid <=> 2-Dehydropantoate. 5,10-Methylenetetrahydrofolate + 3-Methyl-2-oxobutanoic acid + H2O <=> Tetrahydrofolate + 2-Dehydropantoate (R01226, EC 2.1.2.11). Catalysed by 3-methyl-2-oxobutanoate hydroxymethyltransferase: panB (CT694_08515).
3) 2-Dehydropantoate <=> (R)-Pantoate. (R)-Pantoate + NADP+ <=> 2-Dehydropantoate + NADPH + H+ (R02472, EC 1.1.1.169). Catalysed by 2-dehydropantoate 2-reductase: CT694_10055, CT694_21080.
4) New starting compound: L-Aspartate <=> beta-Alanine. L-Aspartate <=> beta-Alanine + CO2 (R00489, EC 4.1.1.11, 4.1.1.15). Catalysed by aspartate 1-decarboxylase: CT694_08525; glutamate decarboxylase: CT694_29910.
5) (R)-Pantoate + beta-Alanine <=> Pantothenate. ATP + (R)-Pantoate + beta-Alanine <=> AMP + Diphosphate + Pantothenate (R02473, EC 6.3.2.1). Catalysed by pantoate--beta-alanine ligase: CT694_08520.

[Leucine biosynthesis, 2-oxoisovalerate => 2-oxoisocaproate (module M00432, complete in this genome)]
1) 3-Methyl-2-oxobutanoic acid + Acetyl-CoA <=> alpha-Isopropylmalate. alpha-Isopropylmalate + CoA <=> Acetyl-CoA + 3-Methyl-2-oxobutanoic acid + H2O (R01213, EC 2.3.3.13). Catalysed by 2-isopropylmalate synthase: CT694_07505.
2) alpha-Isopropylmalate <=> (2R,3S)-3-Isopropylmalate. alpha-Isopropylmalate <=> 2-Isopropylmaleate + H2O (R03968, EC 4.2.1.33). Catalysed by 3-isopropylmalate/(R)-2-methylmalate dehydratase large subunit: leuC (CT694_07515); 3-isopropylmalate/(R)-2-methylmalate dehydratase small subunit: leuD (CT694_07520). Then: (2R,3S)-3-Isopropylmalate <=> 2-Isopropylmaleate + H2O (R04001, EC 4.2.1.33). Catalysed by 3-isopropylmalate/(R)-2-methylmalate dehydratase large subunit: leuC; 3-isopropylmalate/(R)-2-methylmalate dehydratase small subunit: leuD.
3) (2R,3S)-3-Isopropylmalate => 4-Methyl-2-oxopentanoate. (2R,3S)-3-Isopropylmalate + NAD+ <=> (2S)-2-Isopropyl-3-oxosuccinate + NADH + H+ (R04426, EC 1.1.1.85). Catalysed by 3-isopropylmalate dehydrogenase: leuB (CT694_07510). Then: 4-Methyl-2-oxopentanoate + CO2 <=> (2S)-2-Isopropyl-3-oxosuccinate (R01652). Non-enzymatic.

[dTDP-L-Rha biosynthesis, Glc-1P => dTDP-L-Rha (module M00793, complete in this genome)]
1) D-Glucose 1-phosphate <=> dTDP-glucose. dTTP + D-Glucose 1-phosphate <=> Diphosphate + dTDP-glucose (R02328, EC 2.7.7.24). Catalysed by glucose-1-phosphate thymidylyltransferase: CT694_06605, rfbA (CT694_32640).
2) dTDP-glucose <=> dTDP-4-oxo-6-deoxy-D-glucose. dTDP-glucose <=> dTDP-4-oxo-6-deoxy-D-glucose + H2O (R06513, EC 4.2.1.46). Catalysed by dTDP-glucose 4,6-dehydratase: rfbB (CT694_06615), rfbB (CT694_32650).
3) dTDP-4-oxo-6-deoxy-D-glucose <=> dTDP-4-dehydro-beta-L-rhamnose (R06514, EC 5.1.3.13). Catalysed by dTDP-4-dehydrorhamnose 3,5-epimerase: rfbC (CT694_06610), rfbC (CT694_32645).
